Generic genome-scale metabolic model of Homo sapiens (saracardoso/Metabolic_Models): Beta oxidation of unsaturated fatty acids (n-7) (peroxisomal)
Organism: Homo sapiens
8 reactions and 9 genes.

1. HMR_3356, EC 1.3.3.6
   (13Z)-eicosenoyl-CoA + O2 => H2O2 + trans,cis-2,13-eicosadienoyl-CoA  (peroxisome)
   Genes: ACOX3 or ACOX1

2. HMR_3357, EC 4.2.1.17
   H2O + trans,cis-2,13-eicosadienoyl-CoA => 3(S)-hydroxy-13-cis-eicosenoyl-CoA  (peroxisome)
   Genes: HADHA and EHHADH and ECI1 and ECI2

3. HMR_3358, EC 1.1.1.35, 1.1.1.211
   3(S)-hydroxy-13-cis-eicosenoyl-CoA + NAD+ => 3-oxo-13-cis-eicosenoyl-CoA + H+ + NADH  (peroxisome)
   Genes: ACAA1 and EHHADH and HSD17B4

4. HMR_3359, EC 2.3.1.16
   3-oxo-13-cis-eicosenoyl-CoA + CoA => acetyl-CoA + cis-vaccenoyl-CoA  (peroxisome)
   Genes: ACAA1 and MYO5B

5. HMR_3360, EC 1.3.3.6
   cis-vaccenoyl-CoA + O2 => H2O2 + trans,cis-octadeca-2,11-dienoyl-CoA  (peroxisome)
   Genes: ACOX3 or ACOX1

6. HMR_3361, EC 4.2.1.17
   H2O + trans,cis-octadeca-2,11-dienoyl-CoA => (S)-3-hydroxy-11-cis-octadecenoyl-CoA  (peroxisome)
   Genes: HADHA and EHHADH and ECI1 and ECI2

7. HMR_3362, EC 1.1.1.35, 1.1.1.211
   (S)-3-hydroxy-11-cis-octadecenoyl-CoA + NAD+ => 3-oxo-11-cis-octadecenoyl-CoA + H+ + NADH  (peroxisome)
   Genes: ACAA1 and EHHADH and HSD17B4

8. HMR_3363, EC 2.3.1.16
   3-oxo-11-cis-octadecenoyl-CoA + CoA => acetyl-CoA + palmitoleoyl-CoA  (peroxisome)
   Genes: ACAA1 and MYO5B

Genes: ACOX3, ACOX1, HADHA, EHHADH, ECI1, ECI2, ACAA1, HSD17B4, MYO5B